One subsystem of Model Exported from COBRA Toolbox (emilpaulitz/PCM), a genome-scale metabolic model of an organism or community that the file does not name: 4 reactions and 6 genes.

1. palmitoyl-glycerolipid 3-E-desaturase, EC 1.14.19.43
   O2, oxygen [chloroplast] + 2 H+, proton [chloroplast] + 2 Reduced ferredoxin [chloroplast] + [GP0401] PG(18:1(9Z)/16:0), prokaryotic [chloroplastMembrane] → 2 H2O, water [chloroplast] + 2 Oxidized ferredoxin [chloroplast] + [GP0401] PG(18:1(9Z)/16:1(3E)), prokaryotic [chloroplastMembrane]
   Genes: ATAre_2_2G22520 or ATAre_2_4G33900

2. phosphatidylglycerol-phosphate phosphatase, EC 3.1.3.27
   H2O, water [chloroplast] + [GP0501] PGP(18:1(9Z)/16:0), prokaryotic [chloroplastMembrane] → Orthophosphate [chloroplast] + [GP0401] PG(18:1(9Z)/16:0), prokaryotic [chloroplastMembrane]
   Genes: ATAre_2_3G53780

3. omega-6 fatty acid desaturase, chloroplastic, EC 1.14.19.23
   O2, oxygen [chloroplast] + 2 H+, proton [chloroplast] + 2 Reduced ferredoxin [chloroplast] + [GP0401] PG(18:1(9Z)/16:1(3E)), prokaryotic [chloroplastMembrane] → 2 H2O, water [chloroplast] + 2 Oxidized ferredoxin [chloroplast] + [GP0401] PG(18:2(9Z,12Z)/16:1(3E)), prokaryotic [chloroplastMembrane]
   Genes: ATAre_2_4G37760

4. sn-2 acyl-lipid omega-3 desaturase, chloroplastic, EC 1.14.19.35
   O2, oxygen [chloroplast] + 2 H+, proton [chloroplast] + 2 Reduced ferredoxin [chloroplast] + [GP0401] PG(18:2(9Z,12Z)/16:1(3E)), prokaryotic [chloroplastMembrane] → 2 H2O, water [chloroplast] + 2 Oxidized ferredoxin [chloroplast] + [GP0401] PG(18:3(9Z,12Z,15Z)/16:1(3E)), prokaryotic [chloroplastMembrane]
   Genes: ATAre_2_3G19980 or ATAre_2_5G14340
   Evidence: PMID 15545277

Subsystem: phosphatidylglycerol synthesis, chloroplast